Cell wall biosynthesis in Staphylococcus aureus M0150
Subsystem of AGORA2 Staphylococcus aureus M0150, a genome-scale metabolic model of Staphylococcus aureus M0150, version 2.01. It holds 74 reactions and 33 genes.

reaction | equation | compartment | EC | gene rule | PMID
CDP-glycerol polyglycerophosphate glycerophosphotransferase | N-Acetyl-beta-D-mannosaminyl-1,4-N-acetyl-D- glucosaminyldiphosphoundecaprenol + 45 CDPglycerol <=> 45 CMP + 45 H+ + Prenol-45n teichoic acid | cytosol | - | unknown gene and SWS_RS11270 | -
D-alanine-polyphosphoribitol ligase | 45 D-alanine + 45 ATP + Prenol-45n teichoic acid => 45 AMP + 45 H2O + 45 Diphosphate + Prenol-45n teichoic acid-alanine substituted | cytosol | - | SWS_RS12620 and SWS_RS12625 and SWS_RS12630 and SWS_RS12615 | -
Teichoic acid D-alanine substituted export | Peptidoglycan polymer (n-1 subunits) + Prenol-45n teichoic acid-alanine substituted <=> glycerol teichoic acid (n=45), linked, D-ala substituted + Undecaprenyl phosphate | cytosol | - | (SWS_RS17890 or SWS_RS11265) and (SWS_RS17895 or SWS_RS11260) | -
UDP-N-acetylglucosamine:undecaprenylphosphate N-acetylglucosamine -1-phosphate transferase | UDP-N-acetyl-alpha-D-glucosamine(2-) + Undecaprenyl phosphate => UMP + Undecaprenyl diphospho N-acetyl-glucosamine | cytosol | 2.7.8.33 | SWS_RS11805 | -
Minor teichoic acid synthesis (n=30) | H2O + 30 UDP-N-acetyl-D-galactosamine(2-) + 30 UDPglucose <=> minor teichoic acid (acetylgalactosamine glucose phosphate, n=30) + 30 UDP + 30 UMP | cytosol | - | - | -
teichuronic acid n=45 unlinked GalNAc-GlcA repeated | 45 UDP-N-acetyl-D-galactosamine(2-) + 45 UDP-D-glucuronate <=> 45 H+ + teichuronic acid (GlcA + GalNac, 45 repeating unit) + 45 UDP + 45 UMP | cytosol | - | unknown genes and SWS_RS08810 and unknown genes | -
phospho-N-acetylmuramoyl-pentapeptide-transferase (gamma-glutamate) | UDP-N-acetylmuramoyl-L-alanyl-gamma-D-glutamyl-L-lysyl-D-alanyl-D-alanine + Undecaprenyl phosphate => Undecaprenyl-diphospho-N-acetylmuramoyl-L-alanyl-gamma-D-glutamyl-L-lysyl-D-alanyl-D-alanine + UMP | cytosol | 2.7.8.13 | SWS_RS13845 | -
UDP-N-acetylglucosamine-N-acetylmuramyl-(pentapeptide)pyrophosphoryl-undecaprenol N-acetylglucosamine transferase | Undecaprenyl-diphospho-N-acetylmuramoyl-L-alanyl-gamma-D-glutamyl-L-lysyl-D-alanyl-D-alanine + UDP-N-acetyl-alpha-D-glucosamine(2-) => H+ + Undecaprenyl-diphospho-N-acetylmuramoyl-(N-acetylglucosamine)-L-alanyl-gamma-D-glutamyl-L-lysyl-D-alanyl-D-alanine + UDP | cytosol | 2.4.1.227 | SWS_RS15295 | -
glutamine synthetase (uaaGgla) | ATP + Ammonium + Undecaprenyl-diphospho-N-acetylmuramoyl-(N-acetylglucosamine)-L-alanyl-gamma-D-glutamyl-L-lysyl-D-alanyl-D-alanine => ADP + H+ + phosphate + Undecaprenyl-diphospho-N-acetylmuramoyl-(N-acetylglucosamine)-L-alanyl-D-isoglutaminyl-L-lysyl-D-alanyl-D-alanine | cytosol | 6.3.1.2 | SWS_RS14755 | -
phospho-N-acetylmuramoyl-pentapeptide-transferase (meso-2,6-diaminopimelate) | Undecaprenyl phosphate + UDP-N-acetylmuramoyl-L-alanyl-D-glutamyl-meso-2,6-diaminopimeloyl-D-alanyl-D-alanine => Undecaprenyl-diphospho-N-acetylmuramoyl-L-alanyl-D-glutamyl-meso-2,6-diaminopimeloyl-D-alanyl-D-alanine + UMP | cytosol | 2.7.8.13 | SWS_RS13845 | -
UDP-N-acetylglucosamine-N-acetylmuramyl-(pentapeptide)pyrophosphoryl-undecaprenol N-acetylglucosamine transferase | UDP-N-acetyl-alpha-D-glucosamine(2-) + Undecaprenyl-diphospho-N-acetylmuramoyl-L-alanyl-D-glutamyl-meso-2,6-diaminopimeloyl-D-alanyl-D-alanine => H+ + Undecaprenyl-diphospho-N-acetylmuramoyl-(N-acetylglucosamine)-L-ala-D-glu-meso-2,6-diaminopimeloyl-D-ala-D-ala + UDP | cytosol | 2.4.1.227 | SWS_RS15295 | -
glutamine synthetase (uaagmda) | ATP + Ammonium + Undecaprenyl-diphospho-N-acetylmuramoyl-(N-acetylglucosamine)-L-ala-D-glu-meso-2,6-diaminopimeloyl-D-ala-D-ala => ADP + H+ + phosphate + Undecaprenyl-diphospho-N-acetylmuramoyl-(N-acetylglucosamine)-L-alanyl-D-glutaminyl-meso-2,6-diaminopimeloyl-D-alanyl-D-alanine | cytosol | 6.3.1.2 | SWS_RS14755 | -
Peptidoglycan subunit synthesis | Peptidoglycan polymer (n-1 subunits) + H+ + Undecaprenyl-diphospho-N-acetylmuramoyl-(N-acetylglucosamine)-L-ala-D-glu-meso-2,6-diaminopimeloyl-D-ala-D-ala => Peptidoglycan polymer (n subunits) + CO2 + Undecaprenyl diphosphate | cytosol | - | SWS_RS15445 or SWS_RS17030 | -
undecaprenyl-diphosphatase | H2O + Undecaprenyl diphosphate => H+ + phosphate + Undecaprenyl phosphate | cytosol | 3.6.1.27 | SWS_RS04220 or SWS_RS11490 | -
Teichoic acid glucose substituted export | Peptidoglycan polymer (n-1 subunits) + Prenol-45n teichoic acid-glucose substituted <=> glycerol teichoic acid (n=45), linked, glucose substituted + Undecaprenyl phosphate | cytosol | - | (SWS_RS17895 or SWS_RS11260) and (SWS_RS11265 or SWS_RS17890) | -
Teichoic acid unsubstituted export | Peptidoglycan polymer (n-1 subunits) + Prenol-45n teichoic acid <=> glycerol teichoic acid (n=45), linked, unsubstituted + Undecaprenyl phosphate | cytosol | - | (SWS_RS11265 or SWS_RS17890) and (SWS_RS11260 or SWS_RS17895) | -
Polyglycerol-phosphate alpha-glucosyltransferase | Prenol-45n teichoic acid + 45 UDPglucose <=> 45 H+ + Prenol-45n teichoic acid-glucose substituted + 45 UDP | cytosol | - | SWS_RS10905 or SWS_RS18735 or SWS_RS10910 | -
glucosamine-1-phosphate N-acetyltransferase | Acetyl-CoA + D-Glucosamine 1-phosphate => N-Acetyl-D-glucosamine 1-phosphate + CoA + H+ | cytosol | 2.3.1.157 | 1157012.3.1271_5_4.peg | -
glutamine synthetase (uaaAgld) | ATP + Ammonium + Undecaprenyl-diphospho-N-acetylmuramoyl-(N-acetylglucosamine)-L-alanyl-D-glutamyl-L-lysyl-D-alanyl-D-alanine => ADP + H+ + phosphate + Undecaprenyl-diphospho-N-acetylmuramoyl-(N-acetylglucosamine)-L-alanyl-D-glutaminyl-L-lysyl-D-alanyl-D-alanine | cytosol | 6.3.1.2 | SWS_RS14755 | -
Hexadecanoyl(palmitoyl)-glycerol-3-phosphate O-acyltransferase | Glycerol 3-phosphate + fa6coa,Iso-C16:0 CoA Isohexadecanoyl-CoA <=> 1-hexadecanoyl-sn-glycerol 3-phosphate + CoA | cytosol | - | SWS_RS14980 and SWS_RS14075 | -
isoheptadecanoyl-UDP-glucosyltransferase (monoglucosyl) | 1,2-Diisoheptadecanoyl-sn-glycerol + UDPglucose <=> H+ + Monoglucosyl-1,2 diisoheptadecanoylglycerol + UDP | cytosol | - | SWS_RS13030 | -
isoheptadecanoyl-UDP-glucosyltransferase (diglucosyl) | Monoglucosyl-1,2 diisoheptadecanoylglycerol + UDPglucose <=> Diglucosyl-1,2 diisoheptadecanoylglycerol + H+ + UDP | cytosol | - | SWS_RS13030 | -
isoheptadecanoyl-lipoteichoic acid synthesis (n=24), linked, unsubstituted | 24 CDPglycerol + Diglucosyl-1,2 diisoheptadecanoylglycerol <=> 24 CMP + 24 H+ + Isoheptadecanoyllipoteichoic acid (n=24), linked, unsubstituted | cytosol | 2.7.8.12 | - | -
Isoheptadecanoyl-lipoteichoic acid synthesis n=24 linked glucose substituted | Isoheptadecanoyllipoteichoic acid (n=24), linked, unsubstituted + 24 UDPglucose <=> 24 H+ + Isoheptadecanoyllipoteichoic acid (n=24), linked, glucose substituted + 24 UDP | cytosol | - | SWS_RS10910 or SWS_RS10905 or SWS_RS18735 | -
Isoheptadecanoyl-lipoteichoic acid synthesis n=24 unlinked D-alanine substituted | 24 D-alanine + 24 ATP + Isoheptadecanoyllipoteichoic acid (n=24), linked, unsubstituted => 24 AMP + 24 H2O + Isoheptadecanoyllipoteichoic acid (n=24), linked, D-alanine substituted + 24 Diphosphate | cytosol | - | SWS_RS12630 | -
isoheptadecanoyl-lipoteichoic acid synthesis (n=24), linked, N-acetylglucosamine substituted | Isoheptadecanoyllipoteichoic acid (n=24), linked, unsubstituted + 24 UDP-N-acetyl-alpha-D-glucosamine(2-) <=> 24 H+ + Isoheptadecanoyllipoteichoic acid (n=24), linked, N-acetyl-D-glucosamine + 24 UDP | cytosol | 2.7.8.- | SWS_RS11805 | -
isopentadecanoyl-UDP-glucosyltransferase (monoglucosyl) | 1,2-Diisopentadecanoyl-sn-glycerol + UDPglucose <=> H+ + Monoglucosyl-1,2 diisopentadecanoylglycerol + UDP | cytosol | - | SWS_RS13030 | -
isopentadecanoyl-UDP-glucosyltransferase (diglucosyl) | Monoglucosyl-1,2 diisopentadecanoylglycerol + UDPglucose <=> Diglucosyl-1,2 diisopentadecanoylglycerol + H+ + UDP | cytosol | - | SWS_RS13030 | -
isotetradecanoyl-UDP-glucosyltransferase (monoglucosyl) | 1,2-Diisotetradecanoyl-sn-glycerol + UDPglucose <=> H+ + Monoglucosyl-1,2 diisotetradecanoylglycerol + UDP | cytosol | - | SWS_RS13030 | -
isotetradecanoyl-UDP-glucosyltransferase (diglucosyl) | Monoglucosyl-1,2 diisotetradecanoylglycerol + UDPglucose <=> Diglucosyl-1,2 diisotetradecanoylglycerol + H+ + UDP | cytosol | - | SWS_RS13030 | -
isohexadecanoyl-UDP-glucosyltransferase (monoglucosyl) | 1,2-Diisohexadecanoyl-sn-glycerol + UDPglucose <=> H+ + Monoglucosyl-1,2 diisohexadecanoylglycerol + UDP | cytosol | - | SWS_RS13030 | -
isohexadecanoyl-UDP-glucosyltransferase (diglucosyl) | Monoglucosyl-1,2 diisohexadecanoylglycerol + UDPglucose <=> Diglucosyl-1,2 diisohexadecanoylglycerol + H+ + UDP | cytosol | - | SWS_RS13030 | -
Myristoyl-UDP-glucosyltransferase monoglucosyl | 1,2-Diacyl-sn-glycerol (ditetradecanoyl, n-C14:0) + UDPglucose <=> H+ + Monoglucosyl-1,2 dimyristoylglycerol + UDP | cytosol | - | SWS_RS13030 | -
Myristoyl-UDP-glucosyltransferase diglucosyl | Monoglucosyl-1,2 dimyristoylglycerol + UDPglucose <=> Diglucosyl-1,2 dimyristoylglycerol + H+ + UDP | cytosol | - | SWS_RS13030 | -
phosphoglucosamine mutase | D-Glucosamine 1-phosphate <=> D-Glucosamine 6-phosphate | cytosol | 5.4.2.10 | 1157012.3.264_3.peg or 1157012.3.593_3.peg | -
Palmitoyl-UDP-glucosyltransferase monoglucosyl | 1,2-Diacyl-sn-glycerol (dihexadecanoyl, n-C16:0) + UDPglucose <=> H+ + Monoglucosyl-1,2 dipalmitoylglycerol + UDP | cytosol | - | SWS_RS13030 | -
Palmitoyl-UDP-glucosyltransferase diglucosyl | Monoglucosyl-1,2 dipalmitoylglycerol + UDPglucose <=> Diglucosyl-1,2 dipalmitoylglycerol + H+ + UDP | cytosol | - | SWS_RS13030 | -
Stearoyl-glycerol-3-phosphate O-acyltransferase | Glycerol 3-phosphate + Stearoyl-CoA (n-C18:0CoA) => 1-octadecanoyl-sn-glycerol 3-phosphate + CoA | cytosol | - | SWS_RS14980 and SWS_RS14075 | -
Stearoyl-UDP-glucosyltransferase monoglucosyl | 1,2-Diacyl-sn-glycerol (dioctadecanoyl, n-C18:0) + UDPglucose => H+ + Monoglucosyl-1,2 distearoylglycerol + UDP | cytosol | - | SWS_RS13030 | -
Stearoyl-UDP-glucosyltransferase diglucosyl | Monoglucosyl-1,2 distearoylglycerol + UDPglucose => Diglucosyl-1,2 distearoylglycerol + H+ + UDP | cytosol | - | SWS_RS13030 | -
stearoyl-lipoteichoic acid synthesis (n=24), linked, unsubstituted | 24 CDPglycerol + Diglucosyl-1,2 distearoylglycerol <=> 24 CMP + 24 H+ + Stearoyllipoteichoic acid (n=24), linked, unsubstituted | cytosol | 2.7.8.12 | - | -
Stearoyl-lipoteichoic acsd synthesis n=24 linked glucose substituted | Stearoyllipoteichoic acid (n=24), linked, unsubstituted + 24 UDPglucose <=> 24 H+ + Stearoyllipoteichoic acid (n=24), linked, glucose substituted + 24 UDP | cytosol | - | SWS_RS10905 or SWS_RS18735 or SWS_RS10910 | -
Stearoyl-lipoteichoic acid synthesis n=24 unlinked D-alanine substituted | 24 D-alanine + 24 ATP + Stearoyllipoteichoic acid (n=24), linked, unsubstituted => 24 AMP + 24 H2O + 24 Diphosphate + Stearoyllipoteichoic acid (n=24), linked, D-alanine substituted | cytosol | - | SWS_RS12630 | -
stearoyl-lipoteichoic acid synthesis (n=24), linked, N-acetylglucosamine substituted | Stearoyllipoteichoic acid (n=24), linked, unsubstituted + 24 UDP-N-acetyl-alpha-D-glucosamine(2-) <=> 24 H+ + Stearoyllipoteichoic acid (n=24), linked, N-acetyl-D-glucosamine + 24 UDP | cytosol | 2.7.8.- | SWS_RS11805 | -
Tetradecanoyl-CoA(myristoyl)-glycerol-3-phosphate O-acyltransferase | Glycerol 3-phosphate + Tetradecanoyl-CoA (n-C14:0CoA) <=> 1-tetradecanoyl-sn-glycerol 3-phosphate + CoA | cytosol | - | SWS_RS14980 and SWS_RS14075 | -
anteisoheptadecanoyl-lipoteichoic acid synthesis (n=24), linked, unsubstituted | 24 CDPglycerol + Diglucosyl-1,2 dianteisoheptadecanoylglycerol <=> Anteisoheptadecanoyllipoteichoic acid (n=24), linked, unsubstituted + 24 CMP + 24 H+ | cytosol | 2.7.8.12 | - | -
Anteisoheptadecanoyl-lipoteichoic acid synthesis n=24 linked glucose substituted | Anteisoheptadecanoyllipoteichoic acid (n=24), linked, unsubstituted + 24 UDPglucose <=> Anteisoheptadecanoyllipoteichoic acid (n=24), linked, glucose substituted + 24 H+ + 24 UDP | cytosol | - | SWS_RS10905 or SWS_RS18735 or SWS_RS10910 | -
Anteisoheptadecanoyl-lipoteichoic acid synthesis n=24 unlinked D-alanine substituted | Anteisoheptadecanoyllipoteichoic acid (n=24), linked, unsubstituted + 24 D-alanine + 24 ATP => Anteisoheptadecanoyllipoteichoic acid (n=24), linked, D-alanine substituted + 24 AMP + 24 H2O + 24 Diphosphate | cytosol | - | SWS_RS12630 | -
anteisoheptadecanoyl-lipoteichoic acid synthesis (n=24), linked, N-acetylglucosamine substituted | Anteisoheptadecanoyllipoteichoic acid (n=24), linked, unsubstituted + 24 UDP-N-acetyl-alpha-D-glucosamine(2-) <=> Anteisoheptadecanoyllipoteichoic acid (n=24), linked, N-acetyl-D-glucosamine + 24 H+ + 24 UDP | cytosol | 2.7.8.- | SWS_RS11805 | -
Myristoyl-lipoteichoic acid synthesis n=24 linked glucose substituted | Myristoyllipoteichoic acid (n=24), linked, unsubstituted + 24 UDPglucose <=> 24 H+ + Myristoyllipoteichoic acid (n=24), linked, glucose substituted + 24 UDP | cytosol | - | SWS_RS10910 or SWS_RS18735 or SWS_RS10905 | -
Palmitoyl-lipoteichoic acid synthesis n=24 linked glucose substituted | Palmitoyllipoteichoic acid (n=24), linked, unsubstituted + 24 UDPglucose <=> 24 H+ + Palmitoyllipoteichoic acid (n=24), linked, glucose substituted + 24 UDP | cytosol | - | SWS_RS10910 or SWS_RS18735 or SWS_RS10905 | -
Anteisopentadecanoyl-lipoteichoic acid synthesis n=24 linked glucose substituted | Anteisopentadecanoyllipoteichoic acid (n=24), linked, unsubstituted + 24 UDPglucose <=> Anteisopentadecanoyllipoteichoic acid (n=24), linked, glucose substituted + 24 H+ + 24 UDP | cytosol | - | SWS_RS10905 or SWS_RS18735 or SWS_RS10910 | -
Isotetradecanoyl-lipoteichoic acid synthesis n=24 linked glucose substituted | Isotetradecanoyllipoteichoic acid (n=24), linked, unsubstituted + 24 UDPglucose <=> 24 H+ + Isotetradecanoyllipoteichoic acid (n=24), linked, glucose substituted + 24 UDP | cytosol | - | SWS_RS10910 or SWS_RS18735 or SWS_RS10905 | -
Isopentadecanoyl-lipoteichoic acid synthesis n=24 linked glucose substituted | Isopentadecanoyllipoteichoic acid (n=24), linked, unsubstituted + 24 UDPglucose <=> 24 H+ + Isopentadecanoyllipoteichoic acid (n=24), linked, glucose substituted + 24 UDP | cytosol | - | SWS_RS10910 or SWS_RS10905 or SWS_RS18735 | -
Isohexadecanoyl-lipoteichoic acid synthesis n=24 linked glucose substituted | Isohexadecanoyllipoteichoic acid (n=24), linked, unsubstituted + 24 UDPglucose <=> 24 H+ + Isohexadecanoyllipoteichoic acid (n=24), linked, glucose substituted + 24 UDP | cytosol | - | SWS_RS10905 or SWS_RS18735 or SWS_RS10910 | -
Myristoyl-lipoteichoic acid synthesis n=24 unlinked D-alanine substituted | 24 D-alanine + 24 ATP + Myristoyllipoteichoic acid (n=24), linked, unsubstituted => 24 AMP + 24 H2O + Myristoyllipoteichoic acid (n=24), linked, D-alanine substituted + 24 Diphosphate | cytosol | - | SWS_RS12630 | -
Palmitoyl-lipoteichoic acid synthesis n=24 unlinked D-alanine substituted | 24 D-alanine + 24 ATP + Palmitoyllipoteichoic acid (n=24), linked, unsubstituted => 24 AMP + 24 H2O + Palmitoyllipoteichoic acid (n=24), linked, D-alanine substituted + 24 Diphosphate | cytosol | - | SWS_RS12630 | -
Anteisopentadecanoyl-lipoteichoic acid synthesis n=24 unlinked D-alanine substituted | Anteisopentadecanoyllipoteichoic acid (n=24), linked, unsubstituted + 24 D-alanine + 24 ATP => Anteisopentadecanoyllipoteichoic acid (n=24), linked, D-alanine substituted + 24 AMP + 24 H2O + 24 Diphosphate | cytosol | - | SWS_RS12630 | -
Isotetradecanoyl-lipoteichoic acid synthesis n=24 unlinked D-alanine substituted | 24 D-alanine + 24 ATP + Isotetradecanoyllipoteichoic acid (n=24), linked, unsubstituted => 24 AMP + 24 H2O + Isotetradecanoyllipoteichoic acid (n=24), linked, D-alanine substituted + 24 Diphosphate | cytosol | - | SWS_RS12630 | -
Isopentadecanoyl-lipoteichoic acid synthesis n=24 unlinked D-alanine substituted | 24 D-alanine + 24 ATP + Isopentadecanoyllipoteichoic acid (n=24), linked, unsubstituted => 24 AMP + 24 H2O + Isopentadecanoyllipoteichoic acid (n=24), linked, D-alanine substituted + 24 Diphosphate | cytosol | - | SWS_RS12630 | -
Isohexadecanoyl-lipoteichoic acid synthesis n=24 unlinked D-alanine substituted | 24 D-alanine + 24 ATP + Isohexadecanoyllipoteichoic acid (n=24), linked, unsubstituted => 24 AMP + 24 H2O + Isohexadecanoyllipoteichoic acid (n=24), linked, D-alanine substituted + 24 Diphosphate | cytosol | - | SWS_RS12630 | -
myristoyl-lipoteichoic acid synthesis (n=24), linked, N-acetylglucosamine substituted | Myristoyllipoteichoic acid (n=24), linked, unsubstituted + 24 UDP-N-acetyl-alpha-D-glucosamine(2-) <=> 24 H+ + Myristoyllipoteichoic acid (n=24), linked, N-acetyl-D-glucosamine + 24 UDP | cytosol | 2.7.8.- | SWS_RS11805 | -
palmitoyl-lipoteichoic acid synthesis (n=24), linked, N-acetylglucosamine substituted | Palmitoyllipoteichoic acid (n=24), linked, unsubstituted + 24 UDP-N-acetyl-alpha-D-glucosamine(2-) <=> 24 H+ + Palmitoyllipoteichoic acid (n=24), linked, N-acetyl-D-glucosamine + 24 UDP | cytosol | 2.7.8.- | SWS_RS11805 | -
anteisopentadecanoyl-lipoteichoic acid synthesis (n=24), linked, N-acetylglucosamine substituted | Anteisopentadecanoyllipoteichoic acid (n=24), linked, unsubstituted + 24 UDP-N-acetyl-alpha-D-glucosamine(2-) <=> Anteisopentadecanoyllipoteichoic acid (n=24), linked, N-acetyl-D-glucosamine + 24 H+ + 24 UDP | cytosol | 2.7.8.- | SWS_RS11805 | -
isotetradecanoyl-lipoteichoic acid synthesis (n=24), linked, N-acetylglucosamine substituted | Isotetradecanoyllipoteichoic acid (n=24), linked, unsubstituted + 24 UDP-N-acetyl-alpha-D-glucosamine(2-) <=> 24 H+ + Isotetradecanoyllipoteichoic acid (n=24), linked, N-acetyl-D-glucosamine + 24 UDP | cytosol | 2.7.8.- | SWS_RS11805 | -
isopentadecanoyl-lipoteichoic acid synthesis (n=24), linked, N-acetylglucosamine substituted | Isopentadecanoyllipoteichoic acid (n=24), linked, unsubstituted + 24 UDP-N-acetyl-alpha-D-glucosamine(2-) <=> 24 H+ + Isopentadecanoyllipoteichoic acid (n=24), linked, N-acetyl-D-glucosamine + 24 UDP | cytosol | 2.7.8.- | SWS_RS11805 | -
isohexadecanoyl-lipoteichoic acid synthesis (n=24), linked, N-acetylglucosamine substituted | Isohexadecanoyllipoteichoic acid (n=24), linked, unsubstituted + 24 UDP-N-acetyl-alpha-D-glucosamine(2-) <=> 24 H+ + Isohexadecanoyllipoteichoic acid (n=24), linked, N-acetyl-D-glucosamine + 24 UDP | cytosol | 2.7.8.- | SWS_RS11805 | -
UDP-N-acetylenolpyruvoylglucosamine reductase | H+ + NADPH + UDP-N-acetyl-3-O-(1-carboxyvinyl)-D-glucosamine => NADP+ + UDP-N-acetylmuramate | cytosol | 1.1.1.158 | SWS_RS11760 | -
UDP-N-acetylmuramoyl-L-alanine synthetase | L-alanine + ATP + UDP-N-acetylmuramate => ADP + H+ + phosphate + UDP-N-acetylmuramoyl-L-alanine | cytosol | 6.3.2.8 | SWS_RS17080 | -
UDP-N-acetylmuramoyl-L-alanyl-D-glutamate synthetase | ATP + D-Glutamate + UDP-N-acetylmuramoyl-L-alanine => ADP + H+ + phosphate + UDP-N-acetylmuramoyl-L-alanyl-D-glutamate | cytosol | 6.3.2.9 | SWS_RS13850 | -
UDP-N-acetylmuramoyl-L-alanyl-D-glutamyl-meso-2,6-diaminopimelate synthetase | meso-2,6-Diaminoheptanedioate + ATP + UDP-N-acetylmuramoyl-L-alanyl-D-glutamate => ADP + H+ + phosphate + UDP-N-acetylmuramoyl-L-alanyl-D-gamma-glutamyl-meso-2,6-diaminopimelate | cytosol | 6.3.2.13 | - | -
UDP-N-acetylmuramoyl-L-alanyl-D-glutamyl-meso-2,6-diaminopimeloyl-D-alanyl-D-alanine synthetase | D-Alanyl-D-alanine + ATP + UDP-N-acetylmuramoyl-L-alanyl-D-gamma-glutamyl-meso-2,6-diaminopimelate => ADP + H+ + phosphate + UDP-N-acetylmuramoyl-L-alanyl-D-glutamyl-meso-2,6-diaminopimeloyl-D-alanyl-D-alanine | cytosol | 6.3.2.15 | - | -
Undecaprenyl diphosphate synthase | Farnesyl diphosphate + 8 Isopentenyl diphosphate => 8 Diphosphate + Undecaprenyl diphosphate | cytosol | 2.5.1.31 | SWS_RS14515 | -
URFGTT | 2-Octaprenyl-6-methoxy-1,4-benzoquinone + S-Adenosyl-L-methionine => 2-Octaprenyl-3-methyl-6-methoxy-1,4-benzoquinone + S-Adenosyl-L-homocysteine + H+ | cytosol | 2.1.1.- | 1157012.3.1064_13.peg or 1157012.3.2276_13.peg | -

Genes: SWS_RS11805, SWS_RS12620, SWS_RS12625, SWS_RS12630, SWS_RS12615, SWS_RS11270, 1157012.3.1271_5_4.peg, SWS_RS14755, SWS_RS14980, SWS_RS14075, SWS_RS13030, SWS_RS13845, SWS_RS15445, SWS_RS17030, 1157012.3.264_3.peg, 1157012.3.593_3.peg, SWS_RS10905, SWS_RS18735, SWS_RS10910, SWS_RS17890, SWS_RS11265, SWS_RS17895, SWS_RS11260, SWS_RS08810, SWS_RS15295, SWS_RS13850, SWS_RS17080, SWS_RS11760, SWS_RS04220, SWS_RS11490, SWS_RS14515, 1157012.3.1064_13.peg, 1157012.3.2276_13.peg